One subsystem of OptFlux repository model iLB1027_lipid, a genome-scale metabolic model of an organism that the file does not name: 3 reactions and 3 genes.
The model file names no subsystems; reactions are grouped by the subsystem or pathway that their identifiers have in BiGG, VMH, KEGG or MetaCyc, so a group may be only a fragment of its pathway.

1. L-alanine transaminase, EC 2.6.1.2
   L-Alanine + 2-Oxoglutarate <-> L-Glutamate + Pyruvate  (cytoplasm)
   Genes: G_301554

2. L-alanine transaminase, mitochondria, EC 2.6.1.2
   2-Oxoglutarate + L-Alanine <-> L-Glutamate + Pyruvate  (mitochondrion)
   Genes: G_306175

3. Alanine-tRNA ligase, EC 6.1.1.7
   tRNA(Ala) + ATP + L-Alanine -> AMP + L-Alanyl-tRNA(Ala) + Diphosphate  (cytoplasm)
   Genes: G_310669

Subsystem: Alanine and Aspartate Metabolism